F_nucleatum_subsp_nucleatum (behzadk/ParaGEM): Glycine and Serine Metabolism
Organism: an organism or community that the file does not name
7 reactions and 9 genes.
The model file names no subsystems; reactions are grouped by the subsystem or pathway that their identifiers have in BiGG, VMH, KEGG or MetaCyc, so a group may be only a fragment of its pathway.

1. D-serine dehydrogenase (DSERDHr)
   NADP+ + D-Serine ⇌ 2-Aminomalonate semialdehyde + H+ + NADPH  (cytosol)
   Genes: AAL94422_1 or AAL95095_1

2. L-serine dehydrogenase (LSERDHr), EC 1.1.1.276
   NADP+ + L-Serine ⇌ 2-Aminomalonate semialdehyde + H+ + NADPH  (cytosol)
   Genes: AAL94422_1 or AAL95095_1 or AAL95626_1

3. Phosphoserine phosphatase (L-serine) (PSP_L), EC 3.1.3.3
   H2O + O-Phospho-L-serine → Phosphate + L-Serine  (cytosol)
   Genes: AAL95088_1

4. L-serine deaminase (SERD_L), EC 4.3.1.19
   L-Serine → Ammonium + Pyruvate  (cytosol)
   Genes: AAL94078_1 or AAL95302_1 or AAL95604_1

5. Glycine hydroxymethyltransferase, reversible (GHMT2r), EC 2.1.2.1
   L-Serine + 5,6,7,8-Tetrahydrofolate ⇌ Glycine + H2O + 5,10-Methylenetetrahydrofolate  (cytosol)

6. Glycine C-acetyltransferase (GLYAT), EC 2.3.1.37
   Acetyl-CoA + Glycine ⇌ L-2-Amino-3-oxobutanoate + CoA  (cytosol)
   Genes: AAL95045_1

7. D-serine deaminase (SERD_D), EC 4.3.1.18
   D-Serine → Ammonium + Pyruvate  (cytosol)
   Genes: AAL94749_1

Genes: AAL94422_1, AAL95095_1, AAL95045_1, AAL95626_1, AAL95088_1, AAL94749_1, AAL94078_1, AAL95302_1, AAL95604_1